One subsystem of AGORA2 Escherichia coli 2851500, a genome-scale metabolic model of Escherichia coli 2851500, version 2.01: 21 reactions and 13 genes.

1. adenosylcobinamide amidohydrolase, EC 3.5.1.90
   adenosyl-cobyric acid + 1-Aminopropan-2-ol ⇌ Adenosyl cobinamide + Water  (cytosol)
   Genes: WP_001307158.1

2. Adenosyl cobinamide kinase, EC 2.7.1.156
   Adenosyl cobinamide + ATP → Adenosyl cobinamide phosphate + ADP + proton  (cytosol)
   Genes: EC2851500_RS11995 or (EC2851500_RS01360 or WP_001460426.1)

3. Adenosyl cobinamide phosphate guanyltransferase, EC 2.7.1.156
   Adenosyl cobinamide phosphate + GTP + proton → Adenosine-GDP-cobinamide + Diphosphate  (cytosol)
   Genes: 1116128.3.2328_35.peg

4. Adenosylcobalamin 5-phosphate synthase, EC 3.1.3.73
   Adenosine-GDP-cobinamide + N1-(alpha-D-ribosyl)-5,6-dimethylbenzimidazole → Adenosylcobalamin + GMP + proton  (cytosol)
   Genes: 1116128.3.2327_37.peg

5. cob(I)alamin adenosyltransferase, EC 2.5.1.17
   ATP + Cob(I)alamin + proton ⇌ Adenosylcobalamin + triphosphate(5-)  (cytosol)

6. Cobinamide adenyltransferase, EC 2.5.1.17
   ATP + Cobinamide + proton ⇌ Adenosyl cobinamide + triphosphate(5-)  (cytosol)

7. Adenosyl cobinamide kinase (GTP), EC 2.7.1.156
   Adenosyl cobinamide + GTP → Adenosyl cobinamide phosphate + GDP + proton  (cytosol)
   Genes: EC2851500_RS11995 or (WP_001460426.1 or EC2851500_RS01360)

8. adenosylcobinamide-phosphate synthase, EC 6.3.1.10
   adenosyl-cobyric acid + 1-Aminopropan-2-ol + ATP → Adenosyl cobinamide + ADP + proton + hydrogenphosphate  (cytosol)
   Genes: 1116128.3.1341.peg

9. adenosylcobinamide-phosphate synthase, EC 6.3.1.10
   adenosyl-cobyric acid + D-1-Aminopropan-2-ol O-phosphate + ATP → Adenosyl cobinamide phosphate + ADP + proton + hydrogenphosphate  (cytosol)
   Genes: 1116128.3.1341.peg

10. precorrin-4 C11-methyltransferase, EC 2.1.1.133
   S-Adenosyl-L-methionine + cobalt-precorrin 4 → S-Adenosyl-L-homocysteine + cobalt-precorrin 5 + proton  (cytosol)

11. S adenosyl L methionine precorrin 1 C methyltransferase
   S-Adenosyl-L-methionine + Precorrin 1 ⇌ S-Adenosyl-L-homocysteine + dihydrosirohydrochlorin  (cytosol)
   Genes: EC2851500_RS19960

12. S adenosyl L methionine uroporphyrinogen III C methyltransferase
   S-Adenosyl-L-methionine + Uroporphyrinogen III ⇌ S-Adenosyl-L-homocysteine + proton + Precorrin 1  (cytosol)
   Genes: EC2851500_RS19960

13. sirohydrochlorin dehydrogenase (NAD), EC 1.3.1.76, 2.1.1.107
   dihydrosirohydrochlorin + Nicotinamide adenine dinucleotide → proton + Nicotinamide adenine dinucleotide - reduced + sirohydrochlorin  (cytosol)
   Genes: 1116128.3.3879_1_2.peg or 1116128.3.3879_1_2.peg

14. sirohydrochlorin ferrochelatase, EC 2.1.1.107, 1.3.1.76, 4.99.1.4
   Fe2+ + sirohydrochlorin → 3 proton + Siroheme  (cytosol)
   Genes: EC2851500_RS19960

15. precorrin-5 C1-methyltransferase, EC 2.1.1.-
   S-Adenosyl-L-methionine + cobalt-precorrin 5 + Water → Acetaldehyde + S-Adenosyl-L-homocysteine + cobalt-precorrin 6 + proton  (cytosol)

16. Oxygen Independent coproporphyrinogen-III oxidase, EC 1.3.99.22
   2 S-Adenosyl-L-methionine + Coproporphyrinogen III → 2 Carbon dioxide + 2 5-Deoxyadenosine + 2 L-methionine + Protoporphyrinogen IX  (cytosol)
   Genes: EC2851500_RS22605

17. protoporphyrinogen oxidase (anaerobic), EC 1.3.3.4
   3 Fumarate + Protoporphyrinogen IX → Protoporphyrin + 3 Succinate  (cytosol)
   Genes: EC2851500_RS22530

18. cob(II)yrinic acid a,c-diamide reductase, EC 1.16.8.1
   2 Cob(II)yrinate a,c diamide + Nicotinamide adenine dinucleotide - reduced → 2 Cob(I)yrinate a,c diamide + proton + Nicotinamide adenine dinucleotide  (cytosol)

19. cob(I)yrinic acid a,c-diamide adenosyltransferase, EC 2.5.1.17
   ATP + Cob(I)yrinate a,c diamide + proton → Adenosyl cobyrinate diamide + triphosphate(5-)  (cytosol)
   Genes: 1116128.3.1526_29.peg

20. L threonine kinase, EC 2.7.1.177
   ATP + L-threonine → ADP + proton + L-Threonine O-3-phosphate  (cytosol)

21. alpha-ribazole 5-phosphate phosphatase, EC 3.1.3.-
   N1-(5-Phospho-alpha-D-ribosyl)-5,6-dimethylbenzimidazole + Water → hydrogenphosphate + N1-(alpha-D-ribosyl)-5,6-dimethylbenzimidazole  (cytosol)
   Genes: EC2851500_RS04300

Subsystem: Vitamin B12 metabolism